Carbon metabolism - Ilyobacter polytropus
KEGG pathway ipo01200
Organism: Ilyobacter polytropus (Prokaryotes > Bacteria > Fusobacteriota > Ilyobacter)
Genes are placed on KEGG's reference pathway by orthology. The organism may not use every step.
Class: Pathway map

Carbon metabolism is the most basic aspect of life. This map presents an overall view of central carbon metabolism, where the number of carbons is shown for each compound denoted by a circle, excluding a cofactor (CoA, CoM, THF, or THMPT) that is replaced by an asterisk. The map contains carbon utilization pathways of glycolysis (map00010), pentose phosphate pathway (map00030), and citrate cycle (map00020), and six known carbon fixation pathways (map00710 and map00720) as well as some pathways of methane metabolism (map00680). The six carbon fixation pathways are: (1) reductive pentose phosphate cycle (Calvin cycle) in plants and cyanobacteria that perform oxygenic photosynthesis, (2) reductive citrate cycle in photosynthetic green sulfur bacteria and some chemolithoautotrophs, (3) 3-hydroxypropionate bi-cycle in photosynthetic green nonsulfur bacteria, two variants of 4-hydroxybutyrate pathways in Crenarchaeota called (4) hydroxypropionate-hydroxybutyrate cycle and (5) dicarboxylate-hydroxybutyrate cycle, and (6) reductive acetyl-CoA pathway in methanogenic bacteria.

Pentose phosphate pathway (Pentose phosphate cycle) (module M00004, complete in this genome):
1. beta-D-Glucose 6-phosphate => D-Glucono-1,5-lactone 6-phosphate. beta-D-Glucose 6-phosphate + NADP+ <=> D-Glucono-1,5-lactone 6-phosphate + NADPH + H+ (R02736, EC 1.1.1.363, 1.1.1.49). Catalysed by glucose-6-phosphate 1-dehydrogenase: Ilyop_2787. Alternatively: beta-D-Glucose 6-phosphate + NAD+ <=> D-Glucono-1,5-lactone 6-phosphate + NADH + H+ (R10907, EC 1.1.1.363). Catalysed by glucose-6-phosphate 1-dehydrogenase: Ilyop_2787.
2. D-Glucono-1,5-lactone 6-phosphate => 6-Phospho-D-gluconate. D-Glucono-1,5-lactone 6-phosphate + H2O <=> 6-Phospho-D-gluconate (R02035, EC 3.1.1.31). Catalysed by 6-phosphogluconolactonase: Ilyop_2786.
3. 6-Phospho-D-gluconate => D-Ribulose 5-phosphate. 6-Phospho-D-gluconate + NADP+ <=> D-Ribulose 5-phosphate + CO2 + NADPH + H+ (R01528, EC 1.1.1.44). Catalysed by 6-phosphogluconate dehydrogenase: Ilyop_2788. Alternatively: 6-Phospho-D-gluconate + NAD+ <=> D-Ribulose 5-phosphate + CO2 + NADH + H+ (R10221, EC 1.1.1.343). Catalysed by 6-phosphogluconate dehydrogenase: Ilyop_2788.
4. D-Ribulose 5-phosphate <=> D-Xylulose 5-phosphate (R01529, EC 5.1.3.1). Catalysed by ribulose-phosphate 3-epimerase: Ilyop_1316.
5. From the product of step 3: D-Ribulose 5-phosphate <=> D-Ribose 5-phosphate. D-Ribose 5-phosphate <=> D-Ribulose 5-phosphate (R01056, EC 5.3.1.6). Catalysed by ribose 5-phosphate isomerase B: Ilyop_1005.
6. D-Ribose 5-phosphate + D-Xylulose 5-phosphate <=> Sedoheptulose 7-phosphate + D-Glyceraldehyde 3-phosphate. Sedoheptulose 7-phosphate + D-Glyceraldehyde 3-phosphate <=> D-Ribose 5-phosphate + D-Xylulose 5-phosphate (R01641, EC 2.2.1.1). Catalysed by transketolase: Ilyop_1124, Ilyop_1125, Ilyop_1483, Ilyop_1484.
7. Sedoheptulose 7-phosphate + D-Glyceraldehyde 3-phosphate <=> D-Erythrose 4-phosphate + D-Fructose 6-phosphate (R08575, EC 2.2.1.2). Catalysed by transaldolase: Ilyop_2515.
8. D-Erythrose 4-phosphate + D-Xylulose 5-phosphate <=> D-Fructose 6-phosphate + D-Glyceraldehyde 3-phosphate. D-Fructose 6-phosphate + D-Glyceraldehyde 3-phosphate <=> D-Erythrose 4-phosphate + D-Xylulose 5-phosphate (R01067, EC 2.2.1.1). Catalysed by transketolase: Ilyop_1124, Ilyop_1125, Ilyop_1483, Ilyop_1484.
9. D-Fructose 6-phosphate <=> alpha-D-Glucose 6-phosphate. alpha-D-Glucose 6-phosphate <=> D-Fructose 6-phosphate (R13199, EC 5.3.1.9). Catalysed by glucose-6-phosphate isomerase: Ilyop_1895.
10. alpha-D-Glucose 6-phosphate <=> beta-D-Glucose 6-phosphate (R02739, EC 5.3.1.9). Catalysed by glucose-6-phosphate isomerase: Ilyop_1895.

Glycolysis (Embden-Meyerhof pathway), glucose => pyruvate (module M00001, complete in this genome):
1. alpha-D-Glucose => alpha-D-Glucose 6-phosphate. ATP + alpha-D-Glucose <=> ADP + alpha-D-Glucose 6-phosphate (R01786, EC 2.7.1.2). Catalysed by glucokinase: Ilyop_1545.
2. alpha-D-Glucose 6-phosphate <=> D-Fructose 6-phosphate. Reaction R13199 (Ilyop_1895), as in step 9 of module M00004.
3. D-Fructose 6-phosphate => D-Fructose 1,6-bisphosphate. ATP + D-Fructose 6-phosphate <=> ADP + D-Fructose 1,6-bisphosphate (R00756, EC 2.7.1.11). Catalysed by 6-phosphofructokinase 1: Ilyop_1000; ATP-dependent phosphofructokinase / diphosphate-dependent phosphofructokinase: Ilyop_2000.
4. D-Fructose 1,6-bisphosphate <=> Glycerone phosphate + D-Glyceraldehyde 3-phosphate (R01068, EC 4.1.2.13). Catalysed by fructose-bisphosphate aldolase, class II: Ilyop_0620, Ilyop_2118.
5. Glycerone phosphate <=> D-Glyceraldehyde 3-phosphate. D-Glyceraldehyde 3-phosphate <=> Glycerone phosphate (R01015, EC 5.3.1.1). Catalysed by triosephosphate isomerase (TIM): Ilyop_1517.
6. D-Glyceraldehyde 3-phosphate <=> 3-Phospho-D-glyceroyl phosphate. D-Glyceraldehyde 3-phosphate + Orthophosphate + NAD+ <=> 3-Phospho-D-glyceroyl phosphate + NADH + H+ (R01061, EC 1.2.1.12). Catalysed by glyceraldehyde 3-phosphate dehydrogenase (phosphorylating): Ilyop_0033.
7. 3-Phospho-D-glyceroyl phosphate <=> 3-Phospho-D-glycerate. ATP + 3-Phospho-D-glycerate <=> ADP + 3-Phospho-D-glyceroyl phosphate (R01512, EC 2.7.2.3). Catalysed by phosphoglycerate kinase: Ilyop_0034.
8. 3-Phospho-D-glycerate <=> 2-Phospho-D-glycerate. 2-Phospho-D-glycerate <=> 3-Phospho-D-glycerate (R01518, EC 5.4.2.12). Catalysed by 2,3-bisphosphoglycerate-independent phosphoglycerate mutase: Ilyop_1516.
9. 2-Phospho-D-glycerate <=> Phosphoenolpyruvate. 2-Phospho-D-glycerate <=> Phosphoenolpyruvate + H2O (R00658, EC 4.2.1.11). Catalysed by enolase 1/2/3: Ilyop_1760.
10. Phosphoenolpyruvate => Pyruvate. ATP + Pyruvate <=> ADP + Phosphoenolpyruvate (R00200, EC 2.7.1.40). Catalysed by pyruvate kinase: Ilyop_1759.

Citrate cycle, first carbon oxidation, oxaloacetate => 2-oxoglutarate (module M00010, complete in this genome):
1. Oxaloacetate + Acetyl-CoA <=> Citrate. Citrate + CoA <=> Acetyl-CoA + H2O + Oxaloacetate (R00351, EC 2.3.3.5). Catalysed by 2-methylcitrate synthase: Ilyop_2803.
2. Citrate => Isocitrate. Citrate <=> cis-Aconitate + H2O (R01325, EC 4.2.1.3). Catalysed by aconitate hydratase A / 2-methylisocitrate dehydratase: Ilyop_2099. Then: Isocitrate <=> cis-Aconitate + H2O (R01900, EC 4.2.1.3). Catalysed by aconitate hydratase A / 2-methylisocitrate dehydratase: Ilyop_2099. Alternatively: Citrate <=> Isocitrate (R01324, EC 4.2.1.3). Catalysed by aconitate hydratase A / 2-methylisocitrate dehydratase: Ilyop_2099.
3. Isocitrate <=> 2-Oxoglutarate. Isocitrate + NAD+ <=> 2-Oxoglutarate + CO2 + NADH + H+ (R00709, EC 1.1.1.41). Catalysed by isocitrate dehydrogenase (NAD+): Ilyop_0225, Ilyop_2086, Ilyop_2096.

Pyruvate oxidation, pyruvate => acetyl-CoA (module M00307, complete in this genome):
1. Pyruvate + Thiamin diphosphate => 2-(alpha-Hydroxyethyl)thiamine diphosphate. Pyruvate + Thiamin diphosphate <=> 2-(alpha-Hydroxyethyl)thiamine diphosphate + CO2 (R00014, EC 1.2.4.1). Catalysed by pyruvate dehydrogenase E1 component subunit alpha: Ilyop_1887; pyruvate dehydrogenase E1 component subunit beta: Ilyop_1888.
2. 2-(alpha-Hydroxyethyl)thiamine diphosphate + Enzyme N6-(lipoyl)lysine <=> [Dihydrolipoyllysine-residue acetyltransferase] S-acetyldihydrolipoyllysine + Thiamin diphosphate (R03270, EC 1.2.4.1). Catalysed by pyruvate dehydrogenase E1 component subunit alpha: Ilyop_1887; pyruvate dehydrogenase E1 component subunit beta: Ilyop_1888.
3. [Dihydrolipoyllysine-residue acetyltransferase] S-acetyldihydrolipoyllysine => Acetyl-CoA + Enzyme N6-(dihydrolipoyl)lysine. Acetyl-CoA + Enzyme N6-(dihydrolipoyl)lysine <=> CoA + [Dihydrolipoyllysine-residue acetyltransferase] S-acetyldihydrolipoyllysine (R02569, EC 2.3.1.12). Catalysed by pyruvate dehydrogenase E2 component (dihydrolipoyllysine-residue acetyltransferase): Ilyop_1889.
  Alternative to steps 1-3: Pyruvate => Acetyl-CoA. Pyruvate + CoA + NAD+ <=> Acetyl-CoA + CO2 + NADH + H+ (R00209, EC 1.2.1.104). Catalysed by pyruvate dehydrogenase E1 component subunit alpha: Ilyop_1887; pyruvate dehydrogenase E1 component subunit beta: Ilyop_1888; dihydrolipoyl dehydrogenase: Ilyop_1890; pyruvate dehydrogenase E2 component (dihydrolipoyllysine-residue acetyltransferase): Ilyop_1889. Alternatively: 2 Reduced ferredoxin + Acetyl-CoA + CO2 + 2 H+ <=> 2 Oxidized ferredoxin + Pyruvate + CoA (R01196, EC 1.2.7.1, 1.2.7.11). Catalysed by pyruvate ferredoxin oxidoreductase alpha subunit: Ilyop_0106; pyruvate ferredoxin oxidoreductase beta subunit: Ilyop_0107; pyruvate ferredoxin oxidoreductase delta subunit: Ilyop_0105; pyruvate ferredoxin oxidoreductase gamma subunit: Ilyop_0104; 2-oxoglutarate/2-oxoacid ferredoxin oxidoreductase subunit alpha: Ilyop_0026, Ilyop_0086, Ilyop_1098, Ilyop_2717; 2-oxoglutarate/2-oxoacid ferredoxin oxidoreductase subunit beta: Ilyop_0025, Ilyop_0087, Ilyop_1099, Ilyop_2718; pyruvate-ferredoxin/flavodoxin oxidoreductase: Ilyop_0543. Alternatively: Pyruvate + CoA + Oxidized flavodoxin <=> Acetyl-CoA + CO2 + Reduced flavodoxin (R10866, EC 1.2.8.1). Catalysed by pyruvate-ferredoxin/flavodoxin oxidoreductase: Ilyop_0543.
4. Enzyme N6-(dihydrolipoyl)lysine => Enzyme N6-(lipoyl)lysine. Enzyme N6-(dihydrolipoyl)lysine + NAD+ <=> Enzyme N6-(lipoyl)lysine + NADH + H+ (R07618, EC 1.8.1.4). Catalysed by dihydrolipoyl dehydrogenase: Ilyop_1890.

Cysteine biosynthesis, serine => cysteine (module M00021, complete in this genome):
1. L-Serine => O-Acetyl-L-serine. L-Serine + Acetyl-CoA <=> O-Acetyl-L-serine + CoA (R00586, EC 2.3.1.30). Catalysed by serine O-acetyltransferase: Ilyop_0393, Ilyop_0598.
2. O-Acetyl-L-serine + Hydrogen sulfide => L-Cysteine. O-Acetyl-L-serine + Hydrogen sulfide <=> L-Cysteine + Acetate (R00897, EC 2.5.1.47). Catalysed by cysteine synthase: Ilyop_0597, Ilyop_0642.

Phosphate acetyltransferase-acetate kinase pathway, acetyl-CoA => acetate (module M00579, complete in this genome):
1. Acetyl-CoA <=> Acetyl phosphate. Acetyl-CoA + Orthophosphate <=> CoA + Acetyl phosphate (R00230, EC 2.3.1.8). Catalysed by phosphate acetyltransferase: Ilyop_0541; putative phosphotransacetylase: Ilyop_2354.
2. Acetyl phosphate <=> Acetate. ATP + Acetate <=> ADP + Acetyl phosphate (R00315, EC 2.7.2.1). Catalysed by acetate kinase: Ilyop_0542.

Reductive pentose phosphate cycle (Calvin cycle) (module M00165, partly present):
1. CO2 + D-Ribulose 1,5-bisphosphate => 3-Phospho-D-glycerate. Reaction R00024. No gene is listed for this step.
2. 3-Phospho-D-glycerate <=> 3-Phospho-D-glyceroyl phosphate. Reaction R01512 (Ilyop_0034), as in step 7 of module M00001.
3. 3-Phospho-D-glyceroyl phosphate <=> D-Glyceraldehyde 3-phosphate. Reaction R01061 (Ilyop_0033), as in step 6 of module M00001.
4. D-Glyceraldehyde 3-phosphate <=> Glycerone phosphate. Reaction R01015 (Ilyop_1517), as in step 5 of module M00001.
5. D-Glyceraldehyde 3-phosphate + Glycerone phosphate <=> D-Fructose 1,6-bisphosphate. Reaction R01068 (Ilyop_0620, Ilyop_2118), as in step 4 of module M00001.
6. D-Fructose 1,6-bisphosphate => D-Fructose 6-phosphate. D-Fructose 1,6-bisphosphate + H2O <=> D-Fructose 6-phosphate + Orthophosphate (R00762, EC 3.1.3.11). Catalysed by fructose-1,6-bisphosphatase II: Ilyop_1361.
7. D-Fructose 6-phosphate + D-Glyceraldehyde 3-phosphate <=> D-Erythrose 4-phosphate + D-Xylulose 5-phosphate. Reaction R01067 (Ilyop_1124, Ilyop_1125, Ilyop_1483, Ilyop_1484), as in step 8 of module M00004.
8. D-Erythrose 4-phosphate + Glycerone phosphate => Sedoheptulose 1,7-bisphosphate. Sedoheptulose 1,7-bisphosphate <=> Glycerone phosphate + D-Erythrose 4-phosphate (R01829, EC 4.1.2.13). Catalysed by fructose-bisphosphate aldolase, class II: Ilyop_0620, Ilyop_2118.
9. From the product of step 7: D-Erythrose 4-phosphate + D-Fructose 6-phosphate <=> Sedoheptulose 7-phosphate + D-Glyceraldehyde 3-phosphate. Reaction R08575 (Ilyop_2515), as in step 7 of module M00004.
10. From the product of step 8: Sedoheptulose 1,7-bisphosphate => Sedoheptulose 7-phosphate. Reaction R01845. No gene is listed for this step.
11. Sedoheptulose 7-phosphate + D-Glyceraldehyde 3-phosphate <=> D-Ribose 5-phosphate + D-Xylulose 5-phosphate. Reaction R01641 (Ilyop_1124, Ilyop_1125, Ilyop_1483, Ilyop_1484), as in step 6 of module M00004.
12. D-Ribose 5-phosphate <=> D-Ribulose 5-phosphate. Reaction R01056 (Ilyop_1005), as in step 5 of module M00004.
13. From the product of step 11: D-Xylulose 5-phosphate <=> D-Ribulose 5-phosphate. Reaction R01529 (Ilyop_1316), as in step 4 of module M00004.
14. D-Ribulose 5-phosphate => D-Ribulose 1,5-bisphosphate. Reaction R01523. No gene is listed for this step.

Citrate cycle (TCA cycle, Krebs cycle) (module M00009, partly present):
1. Acetyl-CoA + Oxaloacetate <=> Citrate. Reaction R00351 (Ilyop_2803), as in step 1 of module M00010.
2. Citrate => Isocitrate. Reaction R01325 (Ilyop_2099), as in step 2 of module M00010. Then: Reaction R01900 (Ilyop_2099), as in step 2 of module M00010. Alternatively: Reaction R01324 (Ilyop_2099), as in step 2 of module M00010.
3. Isocitrate <=> 2-Oxoglutarate. Reaction R00709 (Ilyop_0225, Ilyop_2086, Ilyop_2096), as in step 3 of module M00010.
4. 2-Oxoglutarate + Enzyme N6-(lipoyl)lysine => [Dihydrolipoyllysine-residue succinyltransferase] S-succinyldihydrolipoyllysine. Reaction R00621 then R03316 or R01700. No gene is listed for this step.
5. [Dihydrolipoyllysine-residue succinyltransferase] S-succinyldihydrolipoyllysine => Succinyl-CoA + Enzyme N6-(dihydrolipoyl)lysine. Reaction R02570. No gene is listed for this step.
6. Enzyme N6-(dihydrolipoyl)lysine => Enzyme N6-(lipoyl)lysine. Reaction R07618 (Ilyop_1890), as in step 4 of module M00307.
  Alternative to steps 4-5: 2-Oxoglutarate <=> Succinyl-CoA. 2 Reduced ferredoxin + Succinyl-CoA + CO2 + 2 H+ <=> 2 Oxidized ferredoxin + 2-Oxoglutarate + CoA (R01197, EC 1.2.7.11, 1.2.7.3). Catalysed by 2-oxoglutarate/2-oxoacid ferredoxin oxidoreductase subunit alpha: Ilyop_0026, Ilyop_0086, Ilyop_1098, Ilyop_2717; 2-oxoglutarate/2-oxoacid ferredoxin oxidoreductase subunit beta: Ilyop_0025, Ilyop_0087, Ilyop_1099, Ilyop_2718; 2-oxoglutarate ferredoxin oxidoreductase subunit delta: Ilyop_0027, Ilyop_0085, Ilyop_1097, Ilyop_2716; 2-oxoglutarate ferredoxin oxidoreductase subunit gamma: Ilyop_0024, Ilyop_0088, Ilyop_1100, Ilyop_2719.
7. Succinyl-CoA <=> Succinate. Succinyl-CoA + Acetate <=> Acetyl-CoA + Succinate (R10343, EC 2.8.3.18). Catalysed by succinyl-CoA:acetate CoA-transferase: Ilyop_2731.
8. Succinate <=> Fumarate. Reaction R02164. No gene is listed for this step.
9. Fumarate <=> (S)-Malate. (S)-Malate <=> Fumarate + H2O (R01082, EC 4.2.1.2). Catalysed by fumarate hydratase subunit alpha: Ilyop_2025; fumarate hydratase subunit beta: Ilyop_2026.
10. (S)-Malate => Oxaloacetate. Reaction R00342 or R00361. No gene is listed for this step.

Semi-phosphorylative Entner-Doudoroff pathway, gluconate => glycerate-3P (module M00308, partly present):
1. D-Gluconic acid => 2-Dehydro-3-deoxy-D-gluconate. Reaction R01538. No gene is listed for this step.
2. 2-Dehydro-3-deoxy-D-gluconate => 2-Dehydro-3-deoxy-6-phospho-D-gluconate. ATP + 2-Dehydro-3-deoxy-D-gluconate <=> ADP + 2-Dehydro-3-deoxy-6-phospho-D-gluconate (R01541, EC 2.7.1.45). Catalysed by 2-dehydro-3-deoxygluconokinase: Ilyop_2161.
3. 2-Dehydro-3-deoxy-6-phospho-D-gluconate <=> D-Glyceraldehyde 3-phosphate + Pyruvate (R05605, EC 4.1.2.14). Catalysed by 2-dehydro-3-deoxyphosphogluconate aldolase / (4S)-4-hydroxy-2-oxoglutarate aldolase: Ilyop_2162.
4. D-Glyceraldehyde 3-phosphate <=> 3-Phospho-D-glyceroyl phosphate. Reaction R01061 (Ilyop_0033), as in step 6 of module M00001.
5. 3-Phospho-D-glyceroyl phosphate <=> 3-Phospho-D-glycerate. Reaction R01512 (Ilyop_0034), as in step 7 of module M00001.

Serine biosynthesis, glycerate-3P => serine (module M00020, partly present):
1. 3-Phospho-D-glycerate => 3-Phosphonooxypyruvate. 3-Phospho-D-glycerate + NAD+ <=> 3-Phosphonooxypyruvate + NADH + H+ (R01513, EC 1.1.1.95). Catalysed by D-3-phosphoglycerate dehydrogenase / 2-oxoglutarate reductase: Ilyop_0567.
2. 3-Phosphonooxypyruvate => O-Phospho-L-serine. O-Phospho-L-serine + 2-Oxoglutarate <=> 3-Phosphonooxypyruvate + L-Glutamate (R04173, EC 2.6.1.52). Catalysed by phosphoserine aminotransferase: Ilyop_2258.
3. O-Phospho-L-serine => L-Serine. Reaction R00582. No gene is listed for this step.

Propanoyl-CoA metabolism, propanoyl-CoA => succinyl-CoA (module M00741, partly present):
1. Propanoyl-CoA => (S)-Methylmalonyl-CoA. Reaction R01859. No gene is listed for this step.
2. (S)-Methylmalonyl-CoA => (R)-Methylmalonyl-CoA. (R)-Methylmalonyl-CoA <=> (S)-Methylmalonyl-CoA (R02765, EC 5.1.99.1). Catalysed by methylmalonyl-CoA/ethylmalonyl-CoA epimerase: Ilyop_2727.
3. (R)-Methylmalonyl-CoA <=> Succinyl-CoA (R00833, EC 5.4.99.2). Catalysed by methylmalonyl-CoA mutase, N-terminal domain: Ilyop_2730; methylmalonyl-CoA mutase, C-terminal domain: Ilyop_2729.

Further reactions:
  Acetyl-CoA => Malonyl-CoA. ATP + Acetyl-CoA + HCO3- <=> ADP + Orthophosphate + Malonyl-CoA (R00742, EC 6.4.1.2). Catalysed by acetyl-CoA carboxylase, biotin carboxylase subunit: Ilyop_1470; acetyl-CoA carboxylase carboxyl transferase subunit alpha: Ilyop_0402; acetyl-CoA carboxylase carboxyl transferase subunit beta: Ilyop_0401; acetyl-CoA carboxylase biotin carboxyl carrier protein: Ilyop_0678, Ilyop_1471.
  Crotonoyl-CoA <=> (S)-3-Hydroxybutanoyl-CoA. (S)-3-Hydroxybutanoyl-CoA <=> Crotonoyl-CoA + H2O (R03026, EC 4.2.1.150). Catalysed by short-chain-enoyl-CoA hydratase: Ilyop_0276, Ilyop_2910.
  Acetoacetyl-CoA <=> Acetyl-CoA. 2 Acetyl-CoA <=> CoA + Acetoacetyl-CoA (R00238, EC 2.3.1.9). Catalysed by acetyl-CoA C-acetyltransferase: Ilyop_0275, Ilyop_2113.
  (R)-3-Hydroxybutanoyl-CoA <=> Crotonoyl-CoA. (R)-3-Hydroxybutanoyl-CoA <=> Crotonoyl-CoA + H2O (R03027, EC 4.2.1.55). Catalysed by 3-hydroxybutyryl-CoA dehydratase: Ilyop_0277, Ilyop_2111.
  (2S)-Ethylmalonyl-CoA <=> (2R)-Ethylmalonyl-CoA (R09979, EC 5.1.99.1). Catalysed by methylmalonyl-CoA/ethylmalonyl-CoA epimerase: Ilyop_2727.
  Pyruvate => Phosphoenolpyruvate. ATP + Pyruvate + Orthophosphate <=> AMP + Phosphoenolpyruvate + Diphosphate (R00206, EC 2.7.9.1). Catalysed by pyruvate, orthophosphate dikinase: Ilyop_1003.
  Pyruvate => Oxaloacetate. ATP + Pyruvate + HCO3- <=> ADP + Orthophosphate + Oxaloacetate (R00344, EC 6.4.1.1). Catalysed by pyruvate carboxylase: Ilyop_2503.
  Glycine => L-Serine. 5,10-Methylenetetrahydrofolate + Glycine + H2O <=> Tetrahydrofolate + L-Serine (R00945, EC 2.1.2.1). Catalysed by glycine hydroxymethyltransferase: Ilyop_0440.
  Glycine => Ammonia. Glycine + Tetrahydrofolate + NAD+ <=> 5,10-Methylenetetrahydrofolate + Ammonia + CO2 + NADH + H+ (R01221, EC 1.4.1.27). Catalysed by dihydrolipoyl dehydrogenase: Ilyop_1890.
  (S)-Malate <=> Pyruvate. (S)-Malate + NAD+ <=> Pyruvate + CO2 + NADH + H+ (R00214, EC 1.1.1.38). Catalysed by malate dehydrogenase (oxaloacetate-decarboxylating): Ilyop_2027.
  Coenzyme M 7-mercaptoheptanoylthreonine-phosphate heterodisulfide => Coenzyme B + Coenzyme M. Coenzyme B + Coenzyme M + 2 Oxidized ferredoxin <=> Coenzyme M 7-mercaptoheptanoylthreonine-phosphate heterodisulfide + 2 Reduced ferredoxin + 2 H+ (R11931, EC 1.8.7.3). Catalysed by heterodisulfide reductase subunit A2: Ilyop_2564; heterodisulfide reductase subunit B2: Ilyop_2566; heterodisulfide reductase subunit C2: Ilyop_2565.
  Coenzyme M 7-mercaptoheptanoylthreonine-phosphate heterodisulfide => Coenzyme B + Coenzyme M. Coenzyme B + Coenzyme M + 2 Coenzyme F420 + 2 Reduced ferredoxin + 2 H+ <=> Coenzyme M 7-mercaptoheptanoylthreonine-phosphate heterodisulfide + 2 Reduced coenzyme F420 + 2 Oxidized ferredoxin (R11928, EC 1.8.98.4). Catalysed by heterodisulfide reductase subunit A2: Ilyop_2564; heterodisulfide reductase subunit B2: Ilyop_2566; heterodisulfide reductase subunit C2: Ilyop_2565.
  Coenzyme M 7-mercaptoheptanoylthreonine-phosphate heterodisulfide => Coenzyme B + Coenzyme M. Coenzyme B + Coenzyme M + 2 Reduced ferredoxin + 2 H+ <=> Coenzyme M 7-mercaptoheptanoylthreonine-phosphate heterodisulfide + 2 Oxidized ferredoxin + 2 Hydrogen (R11943, EC 1.8.98.5). Catalysed by heterodisulfide reductase subunit A2: Ilyop_2564; heterodisulfide reductase subunit B2: Ilyop_2566; heterodisulfide reductase subunit C2: Ilyop_2565; F420-non-reducing hydrogenase iron-sulfur subunit: Ilyop_2563.
  Coenzyme M 7-mercaptoheptanoylthreonine-phosphate heterodisulfide => Coenzyme B + Coenzyme M. Coenzyme B + Coenzyme M + 2 Reduced ferredoxin + 2 CO2 + 2 H+ <=> Coenzyme M 7-mercaptoheptanoylthreonine-phosphate heterodisulfide + 2 Oxidized ferredoxin + 2 Formate (R11944, EC 1.8.98.6). Catalysed by heterodisulfide reductase subunit A2: Ilyop_2564; heterodisulfide reductase subunit B2: Ilyop_2566; heterodisulfide reductase subunit C2: Ilyop_2565; F420-non-reducing hydrogenase iron-sulfur subunit: Ilyop_2563.
  Formate + Tetrahydrofolate => 10-Formyltetrahydrofolate. Tetrahydrofolate + Formate + ATP <=> ADP + Orthophosphate + 10-Formyltetrahydrofolate (R00943, EC 6.3.4.3). Catalysed by formate--tetrahydrofolate ligase: Ilyop_2205.
  10-Formyltetrahydrofolate => 5,10-Methenyltetrahydrofolate. 5,10-Methenyltetrahydrofolate + H2O <=> 10-Formyltetrahydrofolate + H+ (R01655, EC 3.5.4.9). Catalysed by methylenetetrahydrofolate dehydrogenase (NADP+) / methenyltetrahydrofolate cyclohydrolase: 5 (Ilyop_0676).
  5,10-Methenyltetrahydrofolate => 5,10-Methylenetetrahydrofolate. 5,10-Methylenetetrahydrofolate + NADP+ <=> 5,10-Methenyltetrahydrofolate + NADPH (R01220, EC 1.5.1.5). Catalysed by methylenetetrahydrofolate dehydrogenase (NADP+) / methenyltetrahydrofolate cyclohydrolase: 5.
  5,10-Methylenetetrahydrofolate => 5-Methyltetrahydrofolate. 5-Methyltetrahydrofolate + NAD+ <=> 5,10-Methylenetetrahydrofolate + NADH + H+ (R07168, EC 1.5.1.54). Catalysed by methylenetetrahydrofolate reductase (NADH): Ilyop_2424.
  Propanoyl-CoA => Propenoyl-CoA. Electron-transferring flavoprotein + Propanoyl-CoA <=> Reduced electron-transferring flavoprotein + Propenoyl-CoA (R04432, EC 1.3.8.1). Catalysed by butyryl-CoA dehydrogenase: Ilyop_0278, Ilyop_2110.
  Oxaloacetate => Phosphoenolpyruvate. ATP + Oxaloacetate <=> ADP + Phosphoenolpyruvate + CO2 (R00341, EC 4.1.1.49). Catalysed by phosphoenolpyruvate carboxykinase (ATP): Ilyop_1571.
  Dihydrolipoylprotein => Lipoylprotein. Dihydrolipoylprotein + NAD+ <=> Lipoylprotein + NADH + H+ (R03815, EC 1.8.1.4). Catalysed by dihydrolipoyl dehydrogenase: Ilyop_1890.
  D-Ribose 5-phosphate <=> 5-Phospho-alpha-D-ribose 1-diphosphate. ATP + D-Ribose 5-phosphate <=> AMP + 5-Phospho-alpha-D-ribose 1-diphosphate (R01049, EC 2.7.6.1). Catalysed by ribose-phosphate pyrophosphokinase: Ilyop_1532.
  L-Glutamate => L-threo-3-Methylaspartate. L-threo-3-Methylaspartate <=> L-Glutamate (R00262, EC 5.4.99.1). Catalysed by methylaspartate mutase sigma subunit: Ilyop_0553; methylaspartate mutase epsilon subunit: Ilyop_0555.
  L-threo-3-Methylaspartate => Mesaconate. L-threo-3-Methylaspartate <=> Mesaconate + Ammonia (R03696, EC 4.3.1.2). Catalysed by methylaspartate ammonia-lyase: Ilyop_0556.
  (Z)-But-2-ene-1,2,3-tricarboxylate <=> (2S,3R)-3-Hydroxybutane-1,2,3-tricarboxylate. (2S,3R)-3-Hydroxybutane-1,2,3-tricarboxylate <=> (Z)-But-2-ene-1,2,3-tricarboxylate + H2O (R04425, EC 4.2.1.99). Catalysed by aconitate hydratase A / 2-methylisocitrate dehydratase: Ilyop_2099.
  D-Glyceraldehyde => D-Glycerate. D-Glyceraldehyde + H2O + Oxidized ferredoxin <=> D-Glycerate + H+ + Reduced ferredoxin (R08571, EC 1.2.7.5). Catalysed by aldehyde:ferredoxin oxidoreductase: Ilyop_1309.
  Succinate semialdehyde <=> 4-Hydroxybutanoic acid. 4-Hydroxybutanoic acid + NAD+ <=> Succinate semialdehyde + NADH + H+ (R01644, EC 1.1.1.61). Catalysed by 4-hydroxybutyrate dehydrogenase: Ilyop_2598.
  Crotonoyl-CoA => Butanoyl-CoA. Butanoyl-CoA + NAD+ <=> Crotonoyl-CoA + NADH + H+ (R01171, EC 1.3.1.44). Catalysed by enoyl-[acyl-carrier protein] reductase / trans-2-enoyl-CoA reductase (NAD+): Ilyop_0747.
  Butanoyl-CoA => Crotonoyl-CoA. Butanoyl-CoA + FAD <=> FADH2 + Crotonoyl-CoA (R01175, EC 1.3.8.1). Catalysed by butyryl-CoA dehydrogenase: Ilyop_0278, Ilyop_2110.
  (S)-3-Hydroxybutanoyl-CoA <=> Acetoacetyl-CoA. (S)-3-Hydroxybutanoyl-CoA + NADP+ <=> Acetoacetyl-CoA + NADPH + H+ (R01976, EC 1.1.1.157). Catalysed by 3-hydroxybutyryl-CoA dehydrogenase: Ilyop_0141.
  2-Oxoglutarate => Succinyl-CoA. 2-Oxoglutarate + CoA + NAD+ <=> Succinyl-CoA + CO2 + NADH + H+ (R08549, EC 1.2.1.105). Catalysed by dihydrolipoyl dehydrogenase: Ilyop_1890.
  alpha-D-Glucose 6-phosphate <=> beta-D-Fructose 6-phosphate (R02740, EC 5.3.1.9). Catalysed by glucose-6-phosphate isomerase: Ilyop_1895.
  L-Serine => Ammonia + Pyruvate. L-Serine <=> Pyruvate + Ammonia (R00220, EC 4.3.1.17, 4.3.1.19). Catalysed by L-serine dehydratase: Ilyop_0014; threonine dehydratase: Ilyop_1231.
  Formate => CO2. Formate + NAD+ <=> H+ + CO2 + NADH (R00519, EC 1.17.1.9). Catalysed by formate dehydrogenase major subunit: Ilyop_0634.

Modules complete in this genome:
  Cysteine biosynthesis, serine => cysteine (M00021)
  Citrate cycle, first carbon oxidation, oxaloacetate => 2-oxoglutarate (M00010)
  Glycolysis, core module involving three-carbon compounds (M00002)
  Pentose phosphate pathway (Pentose phosphate cycle) (M00004)
  PRPP biosynthesis, ribose-5P => PRPP (M00005)
  Pentose phosphate pathway, oxidative phase, glucose-6P => ribulose-5P (M00006)
  Glycolysis (Embden-Meyerhof pathway), glucose => pyruvate (M00001)
  Pentose phosphate pathway, non-oxidative phase, fructose-6P => ribose-5P (M00007)
  Phosphate acetyltransferase-acetate kinase pathway, acetyl-CoA => acetate (M00579)
  Pyruvate oxidation, pyruvate => acetyl-CoA (M00307)
